isoleucinebiosynthesisI(fromthreonine), isoleucinebiosynthesisIV in an organism or community that the file does not name
Subsystem of PlantCoreMetabolism v2.1.0 (corihart/Thesis_code), a genome-scale metabolic model of an organism or community that the file does not name. It holds 3 reactions.

- 2-OXOBUTANOATE + Pyruvate + H+ -> CARBON-DIOXIDE + 2-ACETO-2-HYDROXY-BUTYRATE in the plastid. ACETOOHBUTSYN-RXN:Acetolactate synthase (EC 2.2.1.6), no gene assigned.
- NADPH + 2-ACETO-2-HYDROXY-BUTYRATE + H+ -> 1-KETO-2-METHYLVALERATE + NADP in the plastid. ACETOOHBUTREDUCTOISOM-RXN:Ketol-acid reductoisomerase (EC 1.1.1.86), no gene assigned.
- 1-KETO-2-METHYLVALERATE -> H2O + 2-KETO-3-METHYL-VALERATE in the plastid. DIHYDROXYMETVALDEHYDRAT-RXN:Dihydroxy-acid dehydratase (EC 4.2.1.9), no gene assigned.